Pathway: Staphylococcus aureus infection - Staphylococcus aureus subsp. aureus FDAARGOS_5
KEGG pathway sauf05150
Organism: Staphylococcus aureus subsp. aureus FDAARGOS_5 (Prokaryotes > Bacteria > Bacilli > Staphylococcus)
Projected from a reference pathway through KEGG orthologs, so not all of it need apply to this organism.
Class: Human Diseases > Infectious disease: bacterial

Genes:
  X998_2613: clumping factor [K14192]
  X998_1127: iron-regulated surface determinant protein [K14193]
  sdrC (X998_0603): serine-aspartate repeat-containing protein [K14194]
